Transport reactions in Homo sapiens (part 11 of 19)
Subsystem of Generic genome-scale metabolic model of Homo sapiens (saracardoso/Metabolic_Models), a genome-scale metabolic model of Homo sapiens. It holds 4035 reactions and 586 genes.

1878. HMR_8311
   fucfucfucgalacglc13galacglcgal14acglcgalgluside heparan sulfate [cytosol] <-> fucfucfucgalacglc13galacglcgal14acglcgalgluside heparan sulfate [extracellular]

1879. HMR_8313
   fucfuc132galacglcgal14acglcgalgluside heparan sulfate [cytosol] <-> fucfuc132galacglcgal14acglcgalgluside heparan sulfate [extracellular]

1880. HMR_8315
   fucfucfucgalacglcgal14acglcgalgluside heparan sulfate [cytosol] <-> fucfucfucgalacglcgal14acglcgalgluside heparan sulfate [extracellular]

1881. HMR_8321
   IV3Neu5Ac,III4Fuc-Lc4Cer [cytosol] <-> IV3Neu5Ac,III4Fuc-Lc4Cer [extracellular]

1882. HMR_8324
   lacto-N-fucopentaosyl-III-ceramide [cytosol] <-> lacto-N-fucopentaosyl-III-ceramide [extracellular]

1883. HMR_8329
   3,8-LD1 [cytosol] <-> 3,8-LD1 [extracellular]

1884. HMR_8336
   III3Fuc-nLc6Cer [cytosol] <-> III3Fuc-nLc6Cer [extracellular]

1885. HMR_8339
   VI3NeuAc-nLc6Cer [cytosol] <-> VI3NeuAc-nLc6Cer [extracellular]

1886. HMR_8340
   L-arabinose [cytosol] <-> L-arabinose [extracellular]

1887. HMR_8343
   L-arabitol [cytosol] -> L-arabitol [extracellular]

1888. HMR 8374
   chitin-component [cytosol] <-> chitin-component [extracellular]

1889. HMR_8408
   H2O2 [cytosol] <-> H2O2 [extracellular]

1890. HMR_8420
   2,6-dimethylheptanoyl-carnitine [cytosol] <-> 2,6-dimethylheptanoyl-carnitine [extracellular]

1891. HMR_8520
   1-alkyl-2-lysoglycerol-3-phosphocholine [cytosol] <-> 1-alkyl-2-lysoglycerol-3-phosphocholine [extracellular]

1892. HMR_8536
   tyramine-O-sulfate [cytosol] -> tyramine-O-sulfate [extracellular]

1893. HMR 8567
   maltodecaose [cytosol] <-> maltodecaose [extracellular]

1894. HMR_8586
   maltose [cytosol] <-> maltose [extracellular]
   Genes: SLC2A3

1895. HMR_8593
   androsterone [cytosol] <-> androsterone [extracellular]

1896. HMR_8595
   limonene [cytosol] <-> limonene [extracellular]

1897. HMR_8597
   (-)-trans-carveol [cytosol] <-> (-)-trans-carveol [extracellular]

1898. HMR_8599
   perillyl alcohol [cytosol] <-> perillyl alcohol [extracellular]

1899. HMR_8600
   (+)-alpha-pinene [cytosol] <-> (+)-alpha-pinene [extracellular]

1900. HMR_8602
   alpha-pinene-oxide [cytosol] <-> alpha-pinene-oxide [extracellular]

1901. HMR_8612
   aquacob(III)alamin [extracellular] -> aquacob(III)alamin [cytosol]

1902. HMR_8636
   cytosine [cytosol] <-> cytosine [extracellular]
   Genes: SLC29A2

1903. HMR_8678
   cortisol [cytosol] <-> cortisol [extracellular]

1904. HMR_8679
   corticosterone [cytosol] <-> corticosterone [extracellular]

1905. HMR_8686
   3-mercaptolactate-cysteine-disulfide [cytosol] -> 3-mercaptolactate-cysteine-disulfide [extracellular]

1906. HMR_8696
   beta-carotene [cytosol] <-> beta-carotene [extracellular]

1907. HMR_8723
   dopamine-3-O-sulfate [cytosol] -> dopamine-3-O-sulfate [extracellular]

1908. HMR_8732
   3 Na+ [extracellular] + selenate [extracellular] -> 3 Na+ [cytosol] + selenate [cytosol]
   Genes: SLC13A1

1909. HMR_8760
   D-tagatose [extracellular] -> D-tagatose [cytosol]

1910. HMR_8797
   phenylacetylglutamine [cytosol] <-> phenylacetylglutamine [extracellular]

1911. HMR_8798
   phenylacetylglycine [cytosol] <-> phenylacetylglycine [extracellular]

1912. HMR_8846
   dehydroascorbic acid [cytosol] <-> dehydroascorbic acid [extracellular]
   Genes: SLC2A3 or SLC2A1 or SLC2A4

1913. HMR_8849
   3,5,3-triiodothyronine-4-sulfate [cytosol] -> 3,5,3-triiodothyronine-4-sulfate [extracellular]

1914. HMR_8850
   ATP [cytosol] + H2O [cytosol] + testosterone glucuronide [cytosol] -> ADP [cytosol] + H+ [cytosol] + Pi [cytosol] + testosterone glucuronide [extracellular]
   Genes: ABCC1

1915. HMR_8852
   testosterone [cytosol] <-> testosterone [extracellular]

1916. HMR_8853
   3 Na+ [extracellular] + thiosulfate [extracellular] -> 3 Na+ [cytosol] + thiosulfate [cytosol]
   Genes: SLC13A1

1917. HMR_8854
   thromboxane A2 [cytosol] <-> thromboxane A2 [extracellular]

1918. HMR_8863
   12-hydroxydodecanoic acid [cytosol] <-> 12-hydroxydodecanoic acid [extracellular]

1919. HMR_8864
   14-hydroxytetradecanoic acid [cytosol] <-> 14-hydroxytetradecanoic acid [extracellular]

1920. HMR_8865
   16-hydroxyhexadecanoic acid [cytosol] <-> 16-hydroxyhexadecanoic acid [extracellular]

1921. HMR_8866
   19-hydroxytestosterone [cytosol] <-> 19-hydroxytestosterone [extracellular]

1922. HMR_8869
   aflatoxin B1-exo-8,9-epoxide [cytosol] <-> aflatoxin B1-exo-8,9-epoxide [extracellular]

1923. HMR_8870
   estradiol-17beta [cytosol] <-> estradiol-17beta [extracellular]

1924. HMR_8873
   IV3NeuAc,III3Fuc-nLc4Cer [cytosol] <-> IV3NeuAc,III3Fuc-nLc4Cer [extracellular]

1925. HMR_8878
   globoside [cytosol] <-> globoside [extracellular]

1926. HMR_8881
   GD1beta [cytosol] <-> GD1beta [extracellular]

1927. HMR_8883
   GD1c [cytosol] <-> GD1c [extracellular]

1928. HMR_8889
   betaine [extracellular] + 2 Na+ [extracellular] -> betaine [cytosol] + 2 Na+ [cytosol]
   Genes: SLC6A12

1929. HMR_8892, EC 3.6.3.10
   ATP [cytosol] + H2O [cytosol] + K+ [extracellular] -> ADP [cytosol] + H+ [cytosol] + K+ [cytosol] + Pi [cytosol]
   Genes: (ATP4A and ATP4B) or (ATP12A and ATP4B)

1930. HMR_8893
   glycerate [cytosol] -> glycerate [extracellular]

1931. HMR_8896
   GP1calpha [cytosol] <-> GP1calpha [extracellular]

1932. HMR_8898
   GP1c [cytosol] <-> GP1c [extracellular]

1933. HMR_8899
   GQ1balpha [cytosol] <-> GQ1balpha [extracellular]

1934. HMR_8901
   GQ1b [cytosol] <-> GQ1b [extracellular]

1935. HMR_8903
   GT1a [cytosol] <-> GT1a [extracellular]

1936. HMR_8905
   4-hydroxy-17beta-estradiol [cytosol] <-> 4-hydroxy-17beta-estradiol [extracellular]

1937. HMR_8907
   4-hydroxyphenylacetate [cytosol] <-> 4-hydroxyphenylacetate [extracellular]

1938. HMR_8913
   lactose [Golgi apparatus] -> lactose [cytosol]

1939. HMR_8763
   lactose [cytosol] <-> lactose [lysosome]

1940. HMR_8925
   Na+ [extracellular] + NH3 [cytosol] -> Na+ [cytosol] + NH3 [extracellular]
   Genes: SLC9A3 or SLC9A1 or SLC9A2

1941. HMR_8927
   (1R,2S)-naphthalene 1,2-oxide [cytosol] <-> (1R,2S)-naphthalene 1,2-oxide [extracellular]

1942. HMR_8931
   progesterone [cytosol] <-> progesterone [extracellular]

1943. HMR_9173
   XTP [cytosol] <-> XTP [extracellular]

1944. HMR 9175
   itaconate [cytosol] <-> itaconate [extracellular]

1945. HMR 9176
   estriol [cytosol] <-> estriol [extracellular]

1946. HMR_9182
   D-arginine [cytosol] <-> D-arginine [extracellular]

1947. HMR_9183
   ADP-glucose [cytosol] <-> ADP-glucose [extracellular]

1948. HMR 9184
   ADP-mannose [cytosol] <-> ADP-mannose [extracellular]

1949. HMR 9185
   D-ribulose [cytosol] <-> D-ribulose [extracellular]

1950. HMR 9187
   glucose-1,6-bisphosphate [cytosol] <-> glucose-1,6-bisphosphate [extracellular]

1951. HMR 9188
   hyodeoxycholate [cytosol] <-> hyodeoxycholate [extracellular]

1952. HMR 9189
   glycodeoxycholate [cytosol] <-> glycodeoxycholate [extracellular]

1953. HMR_9193
   agmatine [cytosol] <-> agmatine [extracellular]
   Genes: SLC22A2

1954. HMR 9608
   lipoic acid [extracellular] + 2 Na+ [extracellular] -> lipoic acid [cytosol] + 2 Na+ [cytosol]
   Genes: SLC5A6

1955. Na+/succinate symporter
   Na+ [extracellular] + succinate [extracellular] -> Na+ [cytosol] + succinate [cytosol]
   Genes: SLC13A2

1956. HMR_9636
   L-iduronic acid [cytosol] -> L-iduronic acid [extracellular]

1957. HMR 9638
   4-aminobutanal [cytosol] <-> 4-aminobutanal [extracellular]

1958. HMR 9639
   alloxan [cytosol] <-> alloxan [extracellular]

1959. HMR_9641
   sphingosine [cytosol] <-> sphingosine [extracellular]

1960. HMR 9642
   ADP-ribose-2-phosphate [cytosol] <-> ADP-ribose-2-phosphate [extracellular]

1961. HMR_9643
   G00040 [cytosol] <-> G00040 [extracellular]

1962. HMR 9644
   G00079 [cytosol] <-> G00079 [extracellular]

1963. HMR_9645
   G00082 [cytosol] <-> G00082 [extracellular]

1964. HMR 9647
   V3(NeuAc)2-Gb5Cer [cytosol] <-> V3(NeuAc)2-Gb5Cer [extracellular]

1965. HMR_9651
   G00086 [cytosol] <-> G00086 [extracellular]

1966. HMR 9652
   homovanillate [cytosol] -> homovanillate [extracellular]

1967. HMR 9656
   4-hydroxyretinoic acid [cytosol] <-> 4-hydroxyretinoic acid [extracellular]

1968. HMR 9657
   3-deoxy-D-glycero-D-galacto-2-nonulosonic acid [cytosol] <-> 3-deoxy-D-glycero-D-galacto-2-nonulosonic acid [extracellular]

1969. HMR_9659
   eumelanin [cytosol] <-> eumelanin [extracellular]

1970. HMR 9720
   dolichol [cytosol] -> dolichol [extracellular]

1971. HMR_9728
   glycogen [cytosol] <-> glycogen [extracellular]

1972. HMR_4312
   D-glucitol [cytosol] <-> D-glucitol [extracellular]
   Genes: ARCN1 or COPE or COPA or COPB1 or COPG2 or COPG1 or COPB2

1973. HMR_8430
   creatine-phosphate [mitochondria] -> creatine-phosphate [cytosol]

1974. Transport of Creatine Phosphate, Extracellular (Assumed Diffusion)
   creatine-phosphate [cytosol] <-> creatine-phosphate [extracellular]

1975. HMR_8070
   (S)-3-sulfolactate [mitochondria] -> (S)-3-sulfolactate [cytosol]

1976. HMR_8071
   (S)-3-sulfolactate [cytosol] -> (S)-3-sulfolactate [extracellular]

1977. HMR_9015
   SAM [cytosol] -> SAM [mitochondria]
   Genes: SLC25A26
   Evidence: PMID 14674884

1978. HMR 9019
   CDP [cytosol] -> CDP [mitochondria]

1979. HMR 0166
   pentanoyl-CoA [cytosol] <-> pentanoyl-CoA [mitochondria]

1980. HMR 0172
   heptanoyl-CoA [cytosol] <-> heptanoyl-CoA [mitochondria]

1981. HMR_0175
   octanoyl-CoA [cytosol] <-> octanoyl-CoA [mitochondria]

1982. HMR 0178
   nonanoyl-CoA [cytosol] <-> nonanoyl-CoA [mitochondria]

1983. HMR 0182
   decanoyl-CoA [cytosol] <-> decanoyl-CoA [mitochondria]

1984. HMR 0185
   undecanoyl-CoA [cytosol] <-> undecanoyl-CoA [mitochondria]

1985. HMR_0578
   acyl-CoA pool [cytosol] -> acyl-CoA pool [mitochondria]
   Evidence: PMID 1550861

1986. HMR 0587
   CL pool [cytosol] <-> CL pool [mitochondria]

1987. HMR 0962
   5(S)-HPETE [cytosol] <-> 5(S)-HPETE [mitochondria]

1988. HMR_1145
   5-oxo-6-trans-LTB4 [cytosol] <-> 5-oxo-6-trans-LTB4 [mitochondria]

1989. HMR_1173
   3-oxo-10(R)-hydroxy-octadeca-(6E,8E,12Z)-trienoate [cytosol] <-> 3-oxo-10(R)-hydroxy-octadeca-(6E,8E,12Z)-trienoate [mitochondria]

1990. HMR_1187
   5-oxo-(6E)-12-epi-LTB4 [cytosol] <-> 5-oxo-(6E)-12-epi-LTB4 [mitochondria]

1991. HMR_1215
   3-oxo-10(S)-hydroxy-octadeca-(6E,8E,12Z)-trienoate [cytosol] <-> 3-oxo-10(S)-hydroxy-octadeca-(6E,8E,12Z)-trienoate [mitochondria]

1992. HMR 1243
   20-COOH-10,11-dihydro-LTB4 [cytosol] <-> 20-COOH-10,11-dihydro-LTB4 [mitochondria]

1993. HMR_1267
   10,11-dihydro-LTB4-CoA [cytosol] -> 10,11-dihydro-LTB4-CoA [mitochondria]

1994. HMR 1284
   10,11-dihydro-12-epi-LTB4 [cytosol] <-> 10,11-dihydro-12-epi-LTB4 [mitochondria]

1995. HMR_1572
   HMG-CoA [cytosol] <-> HMG-CoA [mitochondria]

1996. HMR_1602
   5beta-cholestan-3alpha,7alpha,12alpha-triol [cytosol] <-> 5beta-cholestan-3alpha,7alpha,12alpha-triol [mitochondria]
   Evidence: PMID 12543708

1997. HMR_1925
   cholesterol-STAR [cytosol] <-> cholesterol-STAR [mitochondria]

1998. HMR_1930
   isocaproic-aldehyde [mitochondria] -> isocaproic-aldehyde [cytosol]

1999. HMR_8100
   isocaproic-aldehyde [cytosol] <-> isocaproic-aldehyde [extracellular]

2000. HMR_1936
   pregnenolone [cytosol] <-> pregnenolone [mitochondria]

2001. HMR_1994
   11-deoxycortisol [cytosol] -> 11-deoxycortisol [mitochondria]
   Evidence: PMID 15583024

2002. HMR_1997
   cortisol [cytosol] <-> cortisol [mitochondria]

2003. HMR_2008
   11-deoxycorticosterone [cytosol] -> 11-deoxycorticosterone [mitochondria]
   Evidence: PMID 15583024

2004. HMR_2012
   aldosterone [mitochondria] -> aldosterone [cytosol]

2005. HMR_2013
   aldosterone [cytosol] <-> aldosterone [extracellular]

2006. HMR_2065
   estrone-2,3-quinone [cytosol] <-> estrone-2,3-quinone [mitochondria]

2007. HMR_2080
   estrone-3,4-quinone [cytosol] <-> estrone-3,4-quinone [mitochondria]

2008. HMR_2094
   17beta-estradiol-3,4-quinone [cytosol] + H+ [inner mitochondria] -> 17beta-estradiol-3,4-quinone [mitochondria] + H+ [mitochondria]

2009. HMR_2105
   17beta-estradiol-2,3-quinone [cytosol] <-> 17beta-estradiol-2,3-quinone [mitochondria]

2010. HMR_3762
   2-methyl-3-oxopropanoate [cytosol] <-> 2-methyl-3-oxopropanoate [mitochondria]

2011. HMR_3789
   methylmalonate [cytosol] <-> methylmalonate [mitochondria]

2012. HMR_3818
   L-glutamate 5-semialdehyde [cytosol] <-> L-glutamate 5-semialdehyde [mitochondria]

2013. HMR_3946
   H2O2 [cytosol] <-> H2O2 [mitochondria]

2014. HMR_3954
   aminoacetone [mitochondria] -> aminoacetone [cytosol]

2015. Assumed Passive Diffusion into Extracellular Space
   aminoacetone [extracellular] <-> aminoacetone [cytosol]

2016. HMR_4205
   thiamin-PP [cytosol] + H+ [inner mitochondria] -> H+ [mitochondria] + thiamin-PP [mitochondria]

2017. HMR 4266
   nicotinamide D-ribonucleotide [cytosol] <-> nicotinamide D-ribonucleotide [mitochondria]

2018. HMR_4684
   phenylacetaldehyde [cytosol] + H+ [inner mitochondria] -> H+ [mitochondria] + phenylacetaldehyde [mitochondria]

2019. Intracellular Transport of Pacald
   phenylacetaldehyde [cytosol] <-> phenylacetaldehyde [mitochondria]

2020. HMR_4720
   pantetheine [cytosol] <-> pantetheine [mitochondria]

2021. HMR_4729
   N-pantothenoylcysteine [cytosol] <-> N-pantothenoylcysteine [mitochondria]

2022. HMR_4754
   protoporphyrinogen IX [cytosol] -> protoporphyrinogen IX [mitochondria]
   Genes: ABCB6

2023. HMR 4756
   protoporphyrin [cytosol] <-> protoporphyrin [mitochondria]
   Genes: ABCB6

2024. HMR_4760
   heme [cytosol] <-> heme [mitochondria]
   Genes: ABCB6
   Evidence: PMID 17785948

2025. HMR_4843
   GDP [cytosol] + GTP [mitochondria] <-> GDP [mitochondria] + GTP [cytosol]
   Genes: ALDH3A1 or ALDH3B2 or ALDH1A3
   Evidence: PMID 11078702

2026. HMR_4850
   dUMP [mitochondria] -> dUMP [cytosol]
   Evidence: PMID 12657464, 14519855, 16194150

2027. HMR_7859
   dUMP [cytosol] <-> dUMP [nucleus]

2028. HMR_4870
   malonate [cytosol] + Pi [mitochondria] -> malonate [mitochondria] + Pi [cytosol]
   Genes: SLC25A10
   Evidence: PMID 14598172, 10585886, 4424886, 4441366, 5099217, 8329439

2029. HMR_4874
   NH3 [cytosol] <-> NH3 [mitochondria]
   Evidence: PMID 3888072

2030. HMR_4888
   H2O [cytosol] <-> H2O [mitochondria]
   Genes: AQP8
   Evidence: PMID 3888072, 4684694

2031. HMR_4898
   O2 [cytosol] <-> O2 [mitochondria]

2032. HMR_4905
   ATP [cytosol] + Pi [mitochondria] -> ATP [mitochondria] + Pi [cytosol]
   Evidence: PMID 8132483

2033. HMR_4914
   CoA [cytosol] <-> CoA [mitochondria]
   Genes: SLC25A16 or SLC25A42
   Evidence: PMID 14598172, 19429682

2034. HMR_4922
   CO2 [cytosol] <-> CO2 [mitochondria]
   Evidence: PMID 3888072, 911815

2035. HMR_4951
   urea [cytosol] <-> urea [mitochondria]
   Genes: AQP9
   Evidence: PMID 10505683, 10747366, 11546670, 12571750, 12856182, 8514890, 9124577

2036. HMR_4979
   thymine [cytosol] -> thymine [mitochondria]
   Evidence: PMID 12838422, 168203, 3728675, 8438778, 12006583, 14747464, 16595656, 17187757, 17279066, 6778226, 7479738, 7419607, 1260500

2037. HMR_4998
   dGMP [mitochondria] -> dGMP [cytosol]

2038. HMR_5014
   dihydrothymine [mitochondria] -> dihydrothymine [cytosol]
   Evidence: PMID 1260500

2039. Transport of 5, 6-Dihydrothymine, Sodium Symport, EC 3.1.1.4
   dihydrothymine [cytosol] + Na+ [cytosol] <-> Na+ [extracellular] + dihydrothymine [extracellular]

2040. Transport of 5, 6-Dihydrothymine, Diffusion, EC 3.1.1.4
   dihydrothymine [cytosol] <-> dihydrothymine [extracellular]

2041. HMR_5022
   NH4+ [cytosol] <-> NH4+ [mitochondria]
   Genes: RHAG or RHBG or RHCG

2042. HMR_5036
   guanosine [mitochondria] -> guanosine [cytosol]
   Genes: SLC29A1
   Evidence: PMID 12838422, 12006583, 14747464, 16595656, 17187757, 17279066, 7479738

2043. HMR_5037
   guanosine [cytosol] <-> guanosine [extracellular]
   Genes: SLC29A1 or SLC29A2
   Evidence: PMID 12838422, 12006583, 14747464, 16595656, 17187757, 17279066, 7479738

2044. HMR_5129
   guanosine [extracellular] + Na+ [extracellular] -> guanosine [cytosol] + Na+ [cytosol]
   Genes: SLC28A2 or SLC28A3
   Evidence: PMID 12856181, 10772724

2045. HMR_7729
   guanosine [cytosol] <-> guanosine [lysosome]
   Genes: SLC29A3

2046. Guanosine Transport in via Proton Symport Reversible
   guanosine [extracellular] + H+ [extracellular] <-> guanosine [cytosol] + H+ [cytosol]
   Genes: SLC28A3

2047. HMR_6360
   guanosine [extracellular] + 2 Na+ [extracellular] -> guanosine [cytosol] + 2 Na+ [cytosol]
   Genes: SLC28A3
   Evidence: PMID 12856181

2048. HMR_5043
   Pi [cytosol] + H+ [inner mitochondria] -> H+ [mitochondria] + Pi [mitochondria]
   Genes: SLC25A3
   Evidence: PMID 14598172, 18406340, 2670944, 8132483

2049. HMR_5222
   mitoApo-[ACP] [cytosol] -> mitoApo-[ACP] [mitochondria]

2050. HMR_5225
   STAR [mitochondria] -> STAR [cytosol]

2051. HMR_5224
   STAR [cytosol] -> STAR [lysosome]

2052. HMR_5304
   dTMP [cytosol] <-> dTMP [mitochondria]
   Evidence: PMID 17124168

2053. HMR_5361
   propanoyl-CoA [cytosol] <-> propanoyl-CoA [mitochondria]

2054. HMR_6328
   ADP [cytosol] + ATP [mitochondria] <-> ADP [mitochondria] + ATP [cytosol]
   Genes: SLC25A5 or SLC25A4 or SLC25A6
   Evidence: PMID 1459, 18406340, 8132483, 14598172

2055. HMR_6338
   ATP [mitochondria] + dATP [cytosol] -> ATP [cytosol] + dATP [mitochondria]
   Genes: SLC25A19
   Evidence: PMID 14598172

2056. HMR_6339
   ATP [mitochondria] + dGTP [cytosol] -> ATP [cytosol] + dGTP [mitochondria]
   Genes: SLC25A19
   Evidence: PMID 14598172

2057. HMR_6340
   ATP [mitochondria] + dUTP [cytosol] -> ATP [cytosol] + dUTP [mitochondria]
   Genes: SLC25A19
   Evidence: PMID 14598172

2058. HMR_6341
   ADP [mitochondria] + dATP [cytosol] -> ADP [cytosol] + dATP [mitochondria]
   Genes: SLC25A19
   Evidence: PMID 14598172

2059. HMR_6342
   ADP [mitochondria] + dGTP [cytosol] -> ADP [cytosol] + dGTP [mitochondria]
   Genes: SLC25A19
   Evidence: PMID 14598172

2060. HMR_6343
   ADP [mitochondria] + dUTP [cytosol] -> ADP [cytosol] + dUTP [mitochondria]
   Genes: SLC25A19
   Evidence: PMID 14598172

2061. HMR_6438
   3-carboxy-alpha-chromanol [cytosol] <-> 3-carboxy-alpha-chromanol [mitochondria]

2062. HMR_6454
   gamma-carboxyethyl-hydroxychroman [mitochondria] -> gamma-carboxyethyl-hydroxychroman [cytosol]

2063. HMR_6469
   13-carboxy-gamma-tocopherol [cytosol] -> 13-carboxy-gamma-tocopherol [mitochondria]

2064. HMR_6513
   FAD [mitochondria] + FADH2 [cytosol] <-> FAD [cytosol] + FADH2 [mitochondria]

2065. HMR_6517
   hydrogen-cyanide [cytosol] <-> hydrogen-cyanide [mitochondria]

2066. HMR_6890
   4-hydroxybenzoate [cytosol] <-> 4-hydroxybenzoate [mitochondria]

2067. HMR_6902
   all-trans-decaprenyl-diphosphate [cytosol] <-> all-trans-decaprenyl-diphosphate [mitochondria]

2068. HMR_7638
   H+ [cytosol] -> H+ [mitochondria]
   Genes: SLC25A14 or UCP1 or SLC25A27 or UCP3 or UCP2

2069. HMR_7708
   glyoxalate [cytosol] <-> glyoxalate [mitochondria]

2070. HMR 7757
   succinyl-CoA [cytosol] + H+ [inner mitochondria] -> H+ [mitochondria] + succinyl-CoA [mitochondria]
   Genes: DBI

2071. HMR_7769
   SAH [cytosol] + SAM [mitochondria] <-> SAH [mitochondria] + SAM [cytosol]
   Genes: SLC25A26
   Evidence: PMID 14674884

2072. HMR_7833
   ATP [mitochondria] + dTTP [cytosol] -> ATP [cytosol] + dTTP [mitochondria]
   Genes: SLC25A19

2073. HMR_7834
   ADP [mitochondria] + dTTP [cytosol] -> ADP [cytosol] + dTTP [mitochondria]
   Genes: SLC25A19

2074. HMR_7845
   ADP [mitochondria] + dCTP [cytosol] -> ADP [cytosol] + dCTP [mitochondria]
   Genes: SLC25A19

2075. HMR_7846
   ATP [mitochondria] + dCTP [cytosol] -> ATP [cytosol] + dCTP [mitochondria]
   Genes: SLC25A19

2076. HMR_7914
   10-formyl-THF-glu(5) [mitochondria] -> 10-formyl-THF-glu(5) [cytosol]

2077. HMR_7915
   10-formyl-THF-glu(5) [cytosol] -> 10-formyl-THF-glu(5) [lysosome]

2078. HMR_7917
   10-formyl-THF-glu(6) [mitochondria] -> 10-formyl-THF-glu(6) [cytosol]

2079. HMR_7918
   10-formyl-THF-glu(6) [cytosol] -> 10-formyl-THF-glu(6) [lysosome]

2080. HMR_7923
   10-formyl-THF-glu(7) [mitochondria] -> 10-formyl-THF-glu(7) [cytosol]

2081. HMR_7924
   10-formyl-THF-glu(7) [cytosol] -> 10-formyl-THF-glu(7) [lysosome]

2082. HMR_7995
   vitamin D2 [cytosol] <-> vitamin D2 [mitochondria]

2083. HMR_7998
   25-hydroxyvitamin D2 [cytosol] <-> 25-hydroxyvitamin D2 [mitochondria]

2084. HMR_8000
   (24R)-24,25-dihydroxycalciol [mitochondria] -> (24R)-24,25-dihydroxycalciol [cytosol]

2085. HMR_8007
   (24R)-24,25-dihydroxycalciol [cytosol] -> (24R)-24,25-dihydroxycalciol [extracellular]

2086. HMR_8001
   24R,25-dihyoxyvitamin D2 [mitochondria] -> 24R,25-dihyoxyvitamin D2 [cytosol]

2087. HMR_8002
   24R,25-dihyoxyvitamin D2 [cytosol] -> 24R,25-dihyoxyvitamin D2 [extracellular]

2088. HMR_8009
   calcidiol [cytosol] <-> calcidiol [mitochondria]

2089. HMR_8089
   L-3-amino-isobutanoate [mitochondria] -> L-3-amino-isobutanoate [cytosol]
   Genes: ABAT

2090. HMR_8090
   L-3-amino-isobutanoate [cytosol] -> L-3-amino-isobutanoate [extracellular]

2091. 3-Amino-Isobutyrate Transport, Sodium Symport
   L-3-amino-isobutanoate [extracellular] + 2 Na+ [extracellular] <-> L-3-amino-isobutanoate [cytosol] + 2 Na+ [cytosol]
   Evidence: PMID 21501141, 15058382, 18195088

2092. 3-Amino-Isobutyrate Transport, Proton Symport
   H+ [extracellular] + L-3-amino-isobutanoate [extracellular] <-> H+ [cytosol] + L-3-amino-isobutanoate [cytosol]
   Evidence: PMID 21501141, 15058382, 18195088

2093. HMR_8120
   pentaglutamyl-folate(THF) [mitochondria] -> pentaglutamyl-folate(THF) [cytosol]

2094. HMR_8119
   pentaglutamyl-folate(THF) [cytosol] -> pentaglutamyl-folate(THF) [lysosome]

2095. HMR_8122
   hexaglutamyl-folate(DHF) [mitochondria] -> hexaglutamyl-folate(DHF) [cytosol]

2096. HMR_8121
   hexaglutamyl-folate(DHF) [cytosol] -> hexaglutamyl-folate(DHF) [lysosome]

2097. HMR_8124
   hexaglutamyl-folate(THF) [mitochondria] -> hexaglutamyl-folate(THF) [cytosol]

2098. HMR_8123
   hexaglutamyl-folate(THF) [cytosol] -> hexaglutamyl-folate(THF) [lysosome]

2099. HMR_8126
   heptaglutamyl-folate(DHF) [mitochondria] -> heptaglutamyl-folate(DHF) [cytosol]

2100. HMR_8125
   heptaglutamyl-folate(DHF) [cytosol] -> heptaglutamyl-folate(DHF) [lysosome]

2101. HMR_8128
   heptaglutamyl-folate(THF) [mitochondria] -> heptaglutamyl-folate(THF) [cytosol]

2102. HMR_8127
   heptaglutamyl-folate(THF) [cytosol] -> heptaglutamyl-folate(THF) [lysosome]

2103. HMR_8356
   acetaldehyde [cytosol] <-> acetaldehyde [mitochondria]

2104. HMR_8411
   O2- [cytosol] <-> O2- [mitochondria]

2105. HMR 8505
   lactaldehyde [cytosol] <-> lactaldehyde [mitochondria]

2106. HMR 8510
   (R)-S-lactoylglutathione [cytosol] <-> (R)-S-lactoylglutathione [mitochondria]

2107. HMR_8562
   indole-3-acetaldehyde [cytosol] <-> indole-3-acetaldehyde [mitochondria]

2108. HMR_8614
   cob(II)alamin [cytosol] -> cob(II)alamin [mitochondria]
   Genes: MMAA

2109. HMR_8627
   N-acetyl-L-aspartate [mitochondria] -> N-acetyl-L-aspartate [cytosol]

2110. Transport of N-Acetyl-L-Aspartate
   3 Na+ [cytosol] + N-acetyl-L-aspartate [cytosol] <-> 3 Na+ [extracellular] + N-acetyl-L-aspartate [extracellular]
   Evidence: PMID 15836629

2111. HMR_8680
   corticosterone [cytosol] <-> corticosterone [mitochondria]

2112. HMR 8776
   hydroxypyruvate [cytosol] <-> hydroxypyruvate [mitochondria]

2113. HMR_8848
   thiocyanate [mitochondria] -> thiocyanate [cytosol]

2114. HMR_6514
   thiocyanate [cytosol] <-> thiocyanate [extracellular]

2115. HMR 9174
   itaconate [cytosol] <-> itaconate [mitochondria]

2116. HMR_9194
   agmatine [cytosol] <-> agmatine [mitochondria]

2117. HMR_9675
   glycolate [mitochondria] <-> glycolate [cytosol]

2118. HMR_7705
   glycolate [cytosol] -> glycolate [peroxisome]

2119. Diffusion of Glycolate
   glycolate [cytosol] <-> glycolate [extracellular]

2120. HMR_9676
   indoleacetate [mitochondria] <-> indoleacetate [cytosol]

2121. Transport of Indole-3-Acetate
   indoleacetate [cytosol] <-> indoleacetate [extracellular]

2122. HMR_9677
   L-1-pyrroline-3-hydroxy-5-carboxylate [mitochondria] <-> L-1-pyrroline-3-hydroxy-5-carboxylate [cytosol]

2123. HMR 1135
   20-COOH-LTB4 [cytosol] <-> 20-COOH-LTB4 [peroxisome]

2124. HMR_1144
   5-oxo-6-trans-LTB4 [cytosol] <-> 5-oxo-6-trans-LTB4 [peroxisome]

2125. HMR_1172
   3-oxo-10(R)-hydroxy-octadeca-(6E,8E,12Z)-trienoate [cytosol] <-> 3-oxo-10(R)-hydroxy-octadeca-(6E,8E,12Z)-trienoate [peroxisome]

2126. HMR_1188
   5-oxo-(6E)-12-epi-LTB4 [cytosol] <-> 5-oxo-(6E)-12-epi-LTB4 [peroxisome]

2127. HMR_1214
   3-oxo-10(S)-hydroxy-octadeca-(6E,8E,12Z)-trienoate [cytosol] <-> 3-oxo-10(S)-hydroxy-octadeca-(6E,8E,12Z)-trienoate [peroxisome]

2128. HMR 1242
   20-COOH-10,11-dihydro-LTB4 [cytosol] <-> 20-COOH-10,11-dihydro-LTB4 [peroxisome]

2129. HMR_1268
   10,11-dihydro-LTB4-CoA [cytosol] -> 10,11-dihydro-LTB4-CoA [peroxisome]

2130. HMR 1283
   10,11-dihydro-12-epi-LTB4 [cytosol] <-> 10,11-dihydro-12-epi-LTB4 [peroxisome]

2131. HMR_1443
   (R)-mevalonate [cytosol] <-> (R)-mevalonate [peroxisome]
   Genes: SLC16A1
   Evidence: PMID 17180682

2132. HMR_2067
   estrone-2,3-quinone [cytosol] <-> estrone-2,3-quinone [peroxisome]

2133. HMR_2082
   estrone-3,4-quinone [cytosol] <-> estrone-3,4-quinone [peroxisome]

2134. HMR_2093
   17beta-estradiol-3,4-quinone [cytosol] <-> 17beta-estradiol-3,4-quinone [peroxisome]

2135. HMR_2104
   17beta-estradiol-2,3-quinone [cytosol] <-> 17beta-estradiol-2,3-quinone [peroxisome]

2136. HMR_2407
   (6Z,9Z,12Z,15Z,18Z)-tetracosapentaenoyl-CoA [cytosol] <-> (6Z,9Z,12Z,15Z,18Z)-tetracosapentaenoyl-CoA [peroxisome]
   Genes: ABCD1

2137. HMR_2509
   (6Z,9Z,12Z,15Z,18Z,21Z)-tetracosahexaenoyl-CoA [cytosol] <-> (6Z,9Z,12Z,15Z,18Z,21Z)-tetracosahexaenoyl-CoA [peroxisome]
   Genes: ABCD1

2138. HMR_2547
   5-oxo-EPE [cytosol] <-> 5-oxo-EPE [peroxisome]

2139. HMR_3008
   ATP [cytosol] + H2O [cytosol] + propanoyl-CoA [cytosol] -> ADP [cytosol] + H+ [cytosol] + Pi [cytosol] + propanoyl-CoA [peroxisome]
   Genes: IDH3G or PDZD4 or ABCD1 or SLC6A8 or PNCK or DUSP9 or SSR4 or SRPK3 or BCAP31 or PLXNB3 or L1CAM
   Evidence: PMID 18619829

2140. HMR_5362
   propanoyl-CoA [cytosol] <-> propanoyl-CoA [peroxisome]

2141. HMR_3017
   (13Z)-eicosenoyl-CoA [cytosol] + ATP [cytosol] + H2O [cytosol] -> (13Z)-eicosenoyl-CoA [peroxisome] + ADP [cytosol] + H+ [cytosol] + Pi [cytosol]
   Genes: IDH3G or PDZD4 or ABCD1 or SLC6A8 or PNCK or DUSP9 or SSR4 or SRPK3 or BCAP31 or PLXNB3 or L1CAM
   Evidence: PMID 18619829

2142. HMR 3018
   tricosanoyl-CoA [cytosol] <-> tricosanoyl-CoA [peroxisome]
   Genes: ABCD1

2143. HMR_3020
   (15Z)-tetracosenoyl-CoA [cytosol] -> (15Z)-tetracosenoyl-CoA [peroxisome]
   Genes: ABCD1

2144. HMR 3021
   12,15,18,21-tetracosatetraenoyl-CoA [cytosol] <-> 12,15,18,21-tetracosatetraenoyl-CoA [peroxisome]
   Genes: ABCD1

2145. HMR_3022
   hexacosanoyl-CoA [cytosol] <-> hexacosanoyl-CoA [peroxisome]
   Genes: ABCD1
   Evidence: PMID 18757502

2146. HMR 3023
   hexacosenoyl-CoA [cytosol] -> hexacosenoyl-CoA [peroxisome]
   Genes: ABCD1

2147. HMR_3024
   (9Z,12Z,15Z,18Z,21Z)-tetracosapentaenoyl-CoA [cytosol] <-> (9Z,12Z,15Z,18Z,21Z)-tetracosapentaenoyl-CoA [peroxisome]
   Genes: ABCD1

2148. HMR_3025
   (9Z,12Z,15Z,18Z)-tetracosatetraenoyl-CoA [cytosol] <-> (9Z,12Z,15Z,18Z)-tetracosatetraenoyl-CoA [peroxisome]
   Genes: ABCD1

2149. HMR_3473
   AMP [peroxisome] + ATP [cytosol] -> AMP [cytosol] + ATP [peroxisome]
   Genes: SLC25A17
   Evidence: PMID 16756494, 9874197, 12445829, 14598172, 18406340, 9759482

2150. HMR_3947
   H2O2 [cytosol] <-> H2O2 [peroxisome]

2151. HMR_3948
   isopentenyl-pPP [cytosol] <-> isopentenyl-pPP [peroxisome]

2152. HMR_4469
   hydroxypyruvate [cytosol] <-> hydroxypyruvate [peroxisome]

2153. HMR_4890
   H2O [cytosol] <-> H2O [peroxisome]
   Evidence: PMID 3888072, 4684694

2154. HMR_4900
   O2 [cytosol] <-> O2 [peroxisome]

2155. HMR_4908
   ADP [cytosol] + ATP [peroxisome] <-> ADP [peroxisome] + ATP [cytosol]
   Genes: NME1-NME2 or NME3 or NME4 or NME5 or NME7 or AK9 or NME6 or NME1 or NME2
   Evidence: PMID 1459, 18406340, 8132483, 14598172

2156. HMR_4915
   CoA [cytosol] <-> CoA [peroxisome]
   Evidence: PMID 14598172

2157. HMR_4924
   CO2 [cytosol] <-> CO2 [peroxisome]
   Evidence: PMID 3888072, 911815

2158. HMR_4945
   formyl-CoA [cytosol] <-> formyl-CoA [peroxisome]
   Evidence: PMID 11300510, 16171773, 18288723, 3768436, 911815

2159. HMR_5344
   H+ [cytosol] + Pi [cytosol] <-> H+ [peroxisome] + Pi [peroxisome]
   Evidence: PMID 8691743

2160. HMR_5346
   PPi [cytosol] <-> PPi [peroxisome]
   Evidence: PMID 3031070, 6253473

2161. HMR_5453
   Na+ [cytosol] <-> Na+ [peroxisome]

2162. HMR_7590
   acylglycerone-phosphate [cytosol] <-> acylglycerone-phosphate [peroxisome]

2163. HMR_7596
   alkyl-glycerone-3-phosphate [cytosol] <-> alkyl-glycerone-3-phosphate [peroxisome]

2164. HMR_7707
   glyoxalate [cytosol] <-> glyoxalate [peroxisome]

2165. HMR_7771
   NAD+ [peroxisome] -> NAD+ [cytosol]

2166. HMR_7775
   NADH [cytosol] -> NADH [peroxisome]

2167. HMR_7777
   NADP+ [peroxisome] -> NADP+ [cytosol]

2168. HMR_7779
   NADPH [cytosol] -> NADPH [peroxisome]

2169. HMR_7782
   ADP [cytosol] <-> ADP [peroxisome]

2170. HMR_7783
   AMP [cytosol] <-> AMP [peroxisome]

2171. HMR_7785
   ATP [cytosol] <-> ATP [peroxisome]

2172. HMR_7788
   FADH2 [cytosol] <-> FADH2 [peroxisome]

2173. HMR_7790
   FAD [cytosol] <-> FAD [peroxisome]

2174. HMR_8020
   1-piperideine-6-carboxylate [cytosol] <-> 1-piperideine-6-carboxylate [peroxisome]

2175. HMR_8359
   acetaldehyde [cytosol] <-> acetaldehyde [peroxisome]

2176. HMR_8414
   O2- [cytosol] <-> O2- [peroxisome]

2177. HMR_8754
   hypoxanthine [cytosol] -> hypoxanthine [peroxisome]

2178. HMR_8756
   ethanol [cytosol] <-> ethanol [peroxisome]

2179. HMR_8860
   urate [peroxisome] -> urate [cytosol]

2180. HMR_8926
   NH3 [cytosol] <-> NH3 [peroxisome]

2181. HMR_9181
   D-arginine [cytosol] <-> D-arginine [peroxisome]

2182. Oxaloacetate transport, glycosomal
   OAA [peroxisome] <-> OAA [cytosol]

2183. Transport of Oxaloacetate, Proton Symport, EC 5.3.2.2
   H+ [cytosol] + OAA [cytosol] <-> H+ [extracellular] + OAA [extracellular]
   Evidence: PMID 10722937

2184. HMR_1090
   acetyl-CoA [cytosol] <-> acetyl-CoA [nucleus]

2185. HMR 1095
   H+ [cytosol] <-> H+ [nucleus]

2186. HMR_4274
   deamido-NAD [cytosol] <-> deamido-NAD [nucleus]

2187. HMR_4277
   NH3 [cytosol] <-> NH3 [nucleus]

2188. HMR_4535
   CMP-N-acetylneuraminate [cytosol] <-> CMP-N-acetylneuraminate [nucleus]
   Genes: SLC35A1

2189. HMR_4893
   H2O [cytosol] <-> H2O [nucleus]

2190. HMR_4904
   O2 [cytosol] <-> O2 [nucleus]

2191. HMR_4916
   CoA [cytosol] <-> CoA [nucleus]
   Evidence: PMID 14598172

2192. HMR_5422
   PPi [cytosol] <-> PPi [nucleus]

2193. HMR_5423
   CTP [cytosol] <-> CTP [nucleus]

2194. HMR 6617
   thioredoxin [cytosol] <-> thioredoxin [nucleus]

2195. HMR 6619
   oxidized thioredoxin [cytosol] <-> oxidized thioredoxin [nucleus]

2196. HMR_7653
   5-pp-inspP5 [cytosol] <-> 5-pp-inspP5 [nucleus]

2197. HMR_7664
   biocytin [cytosol] <-> biocytin [nucleus]

2198. HMR_7712
   AMP [cytosol] <-> AMP [nucleus]

2199. HMR_7763
   H2O2 [cytosol] <-> H2O2 [nucleus]

2200. HMR_7764
   Pi [cytosol] <-> Pi [nucleus]

2201. HMR_7765
   SAM [cytosol] <-> SAM [nucleus]

2202. HMR_7767
   SAH [cytosol] <-> SAH [nucleus]

2203. HMR_7773
   NAD+ [cytosol] <-> NAD+ [nucleus]

2204. HMR_7786
   ATP [cytosol] <-> ATP [nucleus]

2205. HMR_7792
   GTP [cytosol] <-> GTP [nucleus]

2206. HMR_7795
   ITP [cytosol] <-> ITP [nucleus]

2207. HMR_7796
   UTP [cytosol] <-> UTP [nucleus]
   Genes: (NUP160 and NUP133 and NUP37 and NUP98 and NUP107 and NUP43 and NUP85) or NUP50 or NUP188 or NUP93 or NUP88 or NUP155 or NUP153 or NUP214 or NUP210 or NUP42 or NUP54 or NUP58 or NUP210L or RANBP2 or NUP205 or NUP35 or NUP62CL or NUP62 or LENG9

2208. HMR_7855
   dITP [cytosol] <-> dITP [nucleus]

2209. HMR_7857
   dTTP [cytosol] <-> dTTP [nucleus]

2210. HMR_7860
   dCTP [cytosol] <-> dCTP [nucleus]

2211. HMR_7877
   dIDP [cytosol] <-> dIDP [nucleus]

2212. HMR_8028
   [protein]-N6,N6,N6-trimethyl-L-lysine [nucleus] -> [protein]-N6,N6,N6-trimethyl-L-lysine [endoplasmic reticulum]

2213. HMR_8082
   cGMP [cytosol] <-> cGMP [nucleus]

2214. HMR_8412
   O2- [cytosol] <-> O2- [nucleus]

2215. HMR_8639
   DNA [cytosol] <-> DNA [nucleus]
   Genes: NUP160 and TPR and NDC1 and NUP133 and NUP37 and SEH1L and NUP50 and AAAS and NUP188 and RAE1 and NUP93 and NUP88 and NUP98 and NUP107 and NUP155 and GLE1 and NUP43 and NUP153 and NUP85 and NUP214 and NUP210 and NUP42 and NUP54 and NUP58 and RANBP2 and AHCTF1 and NUP205 and SEC13 and DDX19B and NUP35 and POM121 and NUP62

2216. HMR_8789
   nicotinamide D-ribonucleotide [cytosol] <-> nicotinamide D-ribonucleotide [nucleus]

2217. HMR_8837
   phosphatidylinositol-4,5-bisphosphate [cytosol] <-> phosphatidylinositol-4,5-bisphosphate [nucleus]

2218. HMR_8838
   1-phosphatidyl-1D-myo-inositol-4-phosphate [cytosol] <-> 1-phosphatidyl-1D-myo-inositol-4-phosphate [nucleus]

2219. HMR_8839
   1D-myo-inositol-1,3,4,5,6-pentakisphosphate [cytosol] <-> 1D-myo-inositol-1,3,4,5,6-pentakisphosphate [nucleus]

2220. HMR_8840
   1D-myo-inositol-1,3,4,6-tetrakisphosphate [cytosol] <-> 1D-myo-inositol-1,3,4,6-tetrakisphosphate [nucleus]

2221. HMR_8841
   1D-myo-inositol-1,4-bisphosphate [cytosol] <-> 1D-myo-inositol-1,4-bisphosphate [nucleus]

2222. HMR_8842
   inositol-1-phosphate [cytosol] <-> inositol-1-phosphate [nucleus]

2223. HMR_8843
   myo-inositol-hexakisphosphate [cytosol] <-> myo-inositol-hexakisphosphate [nucleus]

2224. HMR_8844
   1D-myo-inositol-bisdiphosphate-tetrakisphosphate [cytosol] <-> 1D-myo-inositol-bisdiphosphate-tetrakisphosphate [nucleus]

2225. HMR_8845
   triphosphate [cytosol] <-> triphosphate [nucleus]

2226. HMR_8909
   IDP [cytosol] <-> IDP [nucleus]

2227. HMR_9673
   tetrahydrobiopterin [nucleus] <-> tetrahydrobiopterin [cytosol]

2228. Transport of 5,6,7,8-Tetrahydrobiopterin
   tetrahydrobiopterin [cytosol] <-> tetrahydrobiopterin [extracellular]
   Evidence: PMID 24870542

2229. HMR 9674
   1,2-diacylglycerol-LD-TAG pool [nucleus] -> 1,2-diacylglycerol-LD-TAG pool [cytosol]

2230. Diacylglycerol Transport, EC 2.7.1.107
   1,2-diacylglycerol-LD-TAG pool [extracellular] <-> 1,2-diacylglycerol-LD-TAG pool [cytosol]

2231. HMR_0791
   D-galactosyl-N-acylsphingosine [cytosol] <-> D-galactosyl-N-acylsphingosine [lysosome]

2232. HMR_0796
   SM pool [cytosol] <-> SM pool [lysosome]

2233. HMR 5249
   SM pool [lysosome] -> SM pool [endoplasmic reticulum]

2234. HMR 0771
   SM pool [cytosol] <-> SM pool [endoplasmic reticulum]

2235. HMR_0798
   sphingosine [cytosol] <-> sphingosine [lysosome]

2236. HMR_0802
   globotriaosylceramide [cytosol] <-> globotriaosylceramide [lysosome]

2237. HMR 0831
   GM1 [cytosol] <-> GM1 [lysosome]

2238. HMR 0913
   psychosine [cytosol] <-> psychosine [lysosome]

2239. HMR_0929
   PAPS [cytosol] <-> PAPS [lysosome]

2240. HMR 2087
   4-hydroxy-17beta-estradiol [cytosol] <-> 4-hydroxy-17beta-estradiol [lysosome]

2241. HMR 2090
   17beta-estradiol-3,4-semiquinone [cytosol] <-> 17beta-estradiol-3,4-semiquinone [lysosome]

2242. HMR_2101
   17beta-estradiol-2,3-semiquinone [cytosol] <-> 17beta-estradiol-2,3-semiquinone [lysosome]

2243. HMR_3987
   chitobiose [extracellular] -> chitobiose [lysosome]
   Evidence: PMID 17267599

2244. HMR_4887
   H2O [cytosol] -> H2O [lysosome]
   Evidence: PMID 3888072, 4684694

2245. HMR_4907
   ADP [lysosome] + ATP [cytosol] -> ADP [cytosol] + ATP [lysosome]
   Genes: NME1-NME2 or NME3 or NME4 or NME5 or NME7 or AK9 or NME6 or NME1 or NME2
   Evidence: PMID 1459, 18406340, 8132483, 14598172

2246. HMR_4962
   N-acetylglucosamine [lysosome] -> N-acetylglucosamine [cytosol]
   Evidence: PMID 3988731, 6706970, 7050120

2247. HMR_4960
   N-acetylglucosamine [cytosol] <-> N-acetylglucosamine [endoplasmic reticulum]
   Evidence: PMID 3988731, 6706970, 7050120

2248. HMR_4961
   N-acetylglucosamine [lysosome] <-> N-acetylglucosamine [endoplasmic reticulum]
   Evidence: PMID 3988731, 6706970, 7050120

2249. HMR_5047
   Pi [lysosome] -> Pi [cytosol]
   Genes: SLC25A19
   Evidence: PMID 8691743

2250. HMR_5048
   arginine [lysosome] -> arginine [cytosol]
   Genes: SLC36A1
   Evidence: PMID 17466261, 7718542, 10049700, 10072483, 10391915, 10574970, 11004451, 11311135, 11389679, 11557028, 11564694, 11742812, 11827462, 12117417, 12824232, 14574404, 14770310, 7690540, 9751058, 9759917, 12883891, 16288981, 1904693, 4424190, 6432599, 9868191, 15465786, 16082501

2251. HMR_5049
   asparagine [lysosome] -> asparagine [cytosol]
   Genes: SLC36A1
   Evidence: PMID 11452978

2252. HMR_5050
   aspartate [lysosome] -> aspartate [cytosol]
   Genes: SLC36A1

2253. HMR_5051
   cysteine [lysosome] -> cysteine [cytosol]
   Genes: SLC36A1
   Evidence: PMID 911815

2254. HMR_5052
   glutamine [lysosome] -> glutamine [cytosol]
   Genes: SLC36A1
   Evidence: PMID 11311135, 11742806, 15280038, 16785209, 9829974

2255. HMR_5053
   glycine [lysosome] -> glycine [cytosol]
   Genes: SLC36A1
   Evidence: PMID 16171773, 911815

2256. HMR_5054
   histidine [lysosome] -> histidine [cytosol]
   Genes: SLC36A1
   Evidence: PMID 14770310, 11004451, 15465786, 16082501, 17466261, 7718542, 10049700, 10072483, 10391915, 10574970, 11311135, 11389679, 11557028, 11564694, 11742812, 11827462, 12117417, 12824232, 14574404, 7690540, 9751058, 9759917, 12883891, 16288981, 1904693, 4424190, 6432599, 9868191